A KEGG organism pathway
Organism: Helicobacter pylori Lithuania75 (Prokaryotes > Bacteria > Campylobacterota > Helicobacter)
The steps and any description are KEGG's general ones. This genome's genes are matched to them by orthology.

[Reactions]
* L-Alanine <=> D-Alanine (R00401, EC 5.1.1.1). Catalysed by alanine racemase: HPLT_04790.
* D-Alanine => D-Alanyl-D-alanine. ATP + 2 D-Alanine <=> ADP + Orthophosphate + D-Alanyl-D-alanine (R01150, EC 6.3.2.4). Catalysed by D-alanine-D-alanine ligase: ddl (HPLT_03705).
* D-Glutamate => UDP-N-acetylmuramoyl-L-alanyl-D-glutamate. ATP + UDP-N-acetylmuramoyl-L-alanine + D-Glutamate <=> ADP + Orthophosphate + UDP-N-acetylmuramoyl-L-alanyl-D-glutamate (R02783, EC 6.3.2.9). Catalysed by UDP-N-acetylmuramoylalanine--D-glutamate ligase: murD (HPLT_02445).
* L-Glutamate <=> D-Glutamate (R00260, EC 5.1.1.3). Catalysed by glutamate racemase: HPLT_02720.
* D-Phenylalanine => Phenylpyruvate. D-Phenylalanine + H2O + Quinone <=> Phenylpyruvate + Ammonia + Hydroquinone (R01374, EC 1.4.5.1). Catalysed by D-amino-acid dehydrogenase: HPLT_04800.
* LL-2,6-Diaminoheptanedioate <=> meso-2,6-Diaminoheptanedioate (R02735, EC 5.1.1.7). Catalysed by diaminopimelate epimerase: dapF (HPLT_02810).
* meso-2,6-Diaminoheptanedioate => L-Lysine. meso-2,6-Diaminoheptanedioate <=> L-Lysine + CO2 (R00451, EC 4.1.1.20). Catalysed by diaminopimelate decarboxylase: HPLT_01490.

The pathway described above: D-Amino acid metabolism - Helicobacter pylori Lithuania75
KEGG pathway hph00470
Class: Metabolism > Metabolism of other amino acids
